One subsystem of SRR9222477.asm1 (Gibbons-Lab/2021_microbiome_course_data), a genome-scale metabolic model of an organism or community that the file does not name: 26 reactions and 12 genes.
The model file names no subsystems; reactions are grouped by the subsystem or pathway that their identifiers have in BiGG, VMH, KEGG or MetaCyc, so a group may be only a fragment of its pathway.

1. Adenylate kinase (Inorganic triphosphate), EC 2.7.4.3
   AMP + Inorganic triphosphate <-> ADP + Diphosphate  (cytosol)
   Genes: k141_61_188
   MetaNetX MNXR95451

2. Adenylate kinase (Inorganic triphosphate)
   AMP + Inorganic triphosphate <-> ADP + Diphosphate  (cytosol)
   Genes: k141_61_188

3. NCAIR synthetase and NCAIR mutase
   5-amino-1-(5-phospho-D-ribosyl)imidazole + ATP + Bicarbonate -> 5-amino-1-(5-phospho-D-ribosyl)imidazole-4-carboxylate + ADP + H+ + Phosphate  (cytosol)
   Genes: k141_85_63

4. ATP pyridoxal 5'-phosphotransferase
   ATP + Pyridoxamine -> ADP + Pyridoxamine 5'-phosphate + H+  (cytosol)
   Genes: k141_42_105

5. CMP deaminase, EC 3.5.4.12
   CMP + H2O + H+ -> Ammonium + UMP  (cytosol)
   Genes: k141_117_46
   MetaNetX MNXR96803

6. CTP synthase  NH3, EC 6.3.4.2
   ATP + Ammonium + UTP -> ADP + CTP + 2 H+ + Phosphate  (cytosol)
   Genes: k141_138_57
   Rhea 16597, 16598; KEGG R00571; MetaNetX MNXR96944

7. Dihydoorotic acid dehydrogenase NAD
   (S)-Dihydroorotate + NAD+ -> H+ + NADH + Orotate  (cytosol)
   Genes: k141_42_54

8. Deoxyribokinase
   ATP + Deoxyribose -> 2-Deoxy-D-ribose 5-phosphate + ADP + H+  (cytosol)
   Genes: k141_193_68

9. Deoxyuridine phosphorylase
   Deoxyuridine + Phosphate <-> 2-Deoxy-D-ribose 1-phosphate + Uracil  (cytosol)
   Genes: k141_186_8

10. Purine-nucleoside phosphorylase (Deoxyadenosine)
   Deoxyadenosine + Phosphate <-> 2-Deoxy-D-ribose 1-phosphate + Adenine  (cytosol)
   Genes: k141_186_8

11. Purine-nucleoside phosphorylase (Deoxyguanosine)
   Deoxyguanosine + Phosphate <-> 2-Deoxy-D-ribose 1-phosphate + Guanine  (cytosol)
   Genes: k141_186_8

12. Purine-nucleoside phosphorylase (Deoxyinosine)
   Deoxyinosine + Phosphate <-> 2-Deoxy-D-ribose 1-phosphate + Hypoxanthine  (cytosol)
   Genes: k141_186_8

13. Purine-nucleoside phosphorylase (Inosine)
   Inosine + Phosphate <-> Hypoxanthine + Alpha-D-Ribose 1-phosphate  (cytosol)
   Genes: k141_186_8

14. Purine-nucleoside phosphorylase (Adenosine)
   Adenosine + Phosphate <-> Adenine + Alpha-D-Ribose 1-phosphate  (cytosol)
   Genes: k141_186_8

15. Purine-nucleoside phosphorylase (Xanthosine)
   Phosphate + Xanthosine <-> Alpha-D-Ribose 1-phosphate + Xanthine  (cytosol)
   Genes: k141_186_8

16. Pyrimidine-nucleoside phosphorylase (cytosine)
   Cytidine + Phosphate <-> Cytosine + Alpha-D-Ribose 1-phosphate  (cytosol)

17. Glutamyl-tRNA synthetase
   ATP + L-Glutamate + TRNA (Glu) -> AMP + L-Glutamyl-tRNA(Glu) + Diphosphate  (cytosol)
   Genes: k141_93_36

18. 5-Methylcytosine aminohydrolase, EC 3.5.4.1
   5-Methylcytosine + H2O + H+ -> Ammonium + Thymine  (cytosol)
   Genes: k141_53_132
   Rhea 30759, 30760; KEGG R01411; MetaNetX MNXR101425

19. Nucleoside triphosphate pyrophosphorylase (ditp)
   DITP(4-) + H2O -> DIMP C10H12N4O7P + Diphosphate + H+  (cytosol)
   Genes: k141_50_110

20. Nucleoside triphosphate pyrophosphorylase (xtp)
   H2O + XTP -> Diphosphate + Xanthosine 5'-phosphate + H+  (cytosol)
   Genes: k141_50_110

21. Nucleoside triphosphate pyrophosphorylase (dgtp)
   DGTP + H2O -> DGMP + Diphosphate + H+  (cytosol)
   Genes: k141_50_110

22. Nucleoside triphosphate pyrophosphorylase (gtp)
   GTP + H2O -> GMP + Diphosphate + H+  (cytosol)
   Genes: k141_50_110

23. Nucleoside triphosphate pyrophosphorylase (utp)
   H2O + UTP -> Diphosphate + UMP + H+  (cytosol)
   Genes: k141_50_110

24. Nucleoside triphosphate pyrophosphorylase (itp)
   H2O + ITP -> IMP + Diphosphate + H+  (cytosol)
   Genes: k141_50_110

25. Purine-nucleoside phosphorylase (Guanosine)
   Guanosine + Phosphate -> Guanine + Alpha-D-Ribose 1-phosphate  (cytosol)
   Genes: k141_186_8

26. ITP cytidine 5'-phosphotransferase
   Cytidine + ITP -> CMP + IDP + H+  (cytosol)
   Genes: k141_169_51

Genes: k141_61_188, k141_85_63, k141_42_105, k141_117_46, k141_138_57, k141_42_54, k141_193_68, k141_186_8, k141_93_36, k141_53_132, k141_50_110, k141_169_51

Subsystem: Nucleotide Metabolism